One subsystem of AGORA2 Bacillus cereus E33L, a genome-scale metabolic model of Bacillus cereus E33L, version 2.01: 16 reactions and 34 genes.

1. Lysine biosynthesis AAA pathway 2/AcetylCoA to Lysine
   N2-Acetyl-L-aminoadipyl-delta-phosphate + NADPH → N2-Acetyl-L-aminoadipate semialdehyde + NADP+ + phosphate  (cytosol)
   Genes: BF28_RS12035 or WP_001290625.1 or WP_000414848.1 or BF28_RS19120
   MetaNetX MNXR22677

2. N2-(D-1-carboxylethyl)-L-lysine:NADP+ oxidoreductase (L-lysine-forming)
   H2O + Lysopine + NADP+ ⇌ H+ + L-lysine + NADPH + Pyruvate  (cytosol)
   Genes: WP_001041295.1 or WP_000027258.1 or BF28_RS15685 or BF28_RS16395 or BF28_RS10310 or BF28_RS29945 or WP_000360716.1 or WP_000956236.1

3. Lysine 2,3-aminomutase (EC 5.4.3.2)
   L-lysine ⇌ (3S)-3,6-Diaminohexanoate  (cytosol)
   Genes: WP_000902136.1 or BF28_RS19690
   MetaNetX MNXR3345

4. lysine decarboxylase, EC 4.1.1.18
   H+ + L-lysine → 1,5-Diaminopentane + CO2  (cytosol)
   Genes: BF28_RS11225 or WP_000084884.1 or WP_001072957.1
   MetaNetX MNXR3346

5. L-lysine:oxygen 6-oxidoreductase (deaminating)
   H2O + L-lysine + O2 → L-allysine + Hydrogen peroxide + Ammonium  (cytosol)
   Genes: BF28_RS17175

6. N6-(L-1,3-Dicarboxypropyl)-L-lysine:NAD+ oxidoreductase
   H2O + NAD+ + L-saccharopinate(1-) ⇌ L-allysine + L-glutamate + H+ + NADH  (cytosol)
   Genes: WP_000862143.1
   MetaNetX MNXR70279

7. L,L-diaminopimelate aminotransferase (irreversible)
   L-glutamate + H2O + H+ + 2,3,4,5-Tetrahydrodipicolinate → LL-2,6-Diaminoheptanedioate + 2-Oxoglutarate  (cytosol)
   Genes: 288681.15.3956.peg

8. diaminopimelate epimerase, EC 5.1.1.7
   LL-2,6-Diaminoheptanedioate ⇌ meso-2,6-Diaminoheptanedioate  (cytosol)
   Genes: WP_000361275.1 or BF28_RS06125 or WP_000077386.1
   MetaNetX MNXR1432

9. diaminopimelate decarboxylase, EC 4.1.1.20
   meso-2,6-Diaminoheptanedioate + H+ → CO2 + L-lysine  (cytosol)
   Genes: 288681.15.2961_21.peg or 288681.15.3103_22.peg
   MetaNetX MNXR1430

10. Acetyl-L,L-diaminopimelate aminotransferase, EC 2.6.1.-
   2-Oxoglutarate + N6-Acetyl-LL-2,6-diaminoheptanedioate ⇌ N Acetyl L 2 amino 6 oxopimelate + L-glutamate  (cytosol)
   Genes: 288681.15.3955.peg
   MetaNetX MNXR36038

11. 4-hydroxy-tetrahydrodipicolinate synthase
   L-Aspartate 4-semialdehyde + Pyruvate ⇌ 4-hydroxy-tetrahydrodipicolinate + H2O + H+  (cytosol)
   Genes: 288681.15.3771.peg

12. 4-hydroxy-tetrahydrodipicolinate reductase
   4-hydroxy-tetrahydrodipicolinate + H+ + NADH ⇌ H2O + NAD+ + 2,3,4,5-Tetrahydrodipicolinate  (cytosol)
   Genes: 288681.15.1487.peg

13. D-2,6-Diaminohexanoic acid 5,6-aminomutase
   D-lysine ⇌ 2,5-Diaminohexanoate  (cytosol)
   Genes: WP_000712929.1 or WP_000673235.1

14. N-acetyl-L,L-diaminopimelate deacetylase irreversible
   H2O + N6-Acetyl-LL-2,6-diaminoheptanedioate → LL-2,6-Diaminoheptanedioate + Acetate  (cytosol)
   Genes: 288681.15.4941_17.peg

15. D-Lysine:2-oxocarboxylate aminotransferase
   2-Oxocarboxylate + D-lysine ⇌ 6-amino-2-oxohexanoic acid + D-Amino acid + H+  (cytosol)
   Genes: WP_000312968.1 or WP_000648357.1

16. rxn01421
   2-oxoadipate(2-) + NAD+ + Ammonium ⇌ 2-aminomuconate(2-) + H2O + H+ + NADH  (cytosol)
   Genes: WP_000259550.1

Genes: 288681.15.3956.peg, 288681.15.1487.peg, 288681.15.3771.peg, BF28_RS12035, WP_001290625.1, WP_000414848.1, BF28_RS19120, 288681.15.3955.peg, WP_001041295.1, WP_000027258.1, BF28_RS15685, BF28_RS16395, BF28_RS10310, BF28_RS29945, WP_000360716.1, WP_000956236.1, WP_000712929.1, WP_000673235.1, 288681.15.4941_17.peg, 288681.15.2961_21.peg, 288681.15.3103_22.peg, WP_000361275.1, BF28_RS06125, WP_000077386.1, WP_000312968.1, WP_000648357.1, WP_000902136.1, BF28_RS19690, BF28_RS11225, WP_000084884.1, WP_001072957.1, BF28_RS17175, WP_000862143.1, WP_000259550.1

Subsystem: Lysine metabolism